# Carotenoid biosynthesis - Neisseria meningitidis WUE 2594 (serogroup A)
KEGG pathway nmw00906
Organism: Neisseria meningitidis WUE 2594 (serogroup A) (Prokaryotes > Bacteria > Betaproteobacteria > Neisseria)
Genes are placed on KEGG's reference pathway by orthology. The organism may not use every step.
Class: Metabolism > Metabolism of terpenoids and polyketides

Reactions
* Geranylgeranyl diphosphate => Prephytoene diphosphate. 2 Geranylgeranyl diphosphate <=> Diphosphate + Prephytoene diphosphate (R02065, EC 2.5.1.32). Catalysed by 15-cis-phytoene synthase: crtB (NMAA_0897).
* Prephytoene diphosphate => 15-cis-Phytoene. Prephytoene diphosphate <=> Diphosphate + 15-cis-Phytoene (R04218, EC 2.5.1.32). Catalysed by 15-cis-phytoene synthase: crtB.
* Prephytoene diphosphate => 15-cis-Phytoene. Prephytoene diphosphate <=> all-trans-Phytoene + Diphosphate (R07270, EC 2.5.1.32). Catalysed by 15-cis-phytoene synthase: crtB.
